One subsystem of 763034.3 (emmamglass/ProbioticsAndWomensHealth), a genome-scale metabolic model of Bacteroides fluxus YIT 12057: 3 reactions and 5 genes.
The model file names no subsystems; reactions are grouped by the subsystem or pathway that their identifiers have in BiGG, VMH, KEGG or MetaCyc, so a group may be only a fragment of its pathway.
Identifiers like toy:FO059_13940 are KEGG genes, often of other species, which seem to stand in for this genome's matching genes.

reaction | equation | compartment | EC | gene rule | PMID
2,5-Dihydro-5-oxofuran-2-acetate lyase (decyclizing) | cis,cis-Muconate + H+ ⇌ (+)-Muconolactone | cytosol | 5.5.1.1 | toy:FO059_13940 | -
4-Carboxymuconolactone carboxy-lyase | 4-Carboxymuconolactone + H+ → 3-oxoadipate-enol-lactone + CO2 | cytosol | 4.1.1.44 | bun:Bun01g_24930 or vbc:C5Q97_18630 or fad:CDH04_06500 | -
4-oxalocrotonate tautomerase | 2-Hydroxymuconate ⇌ 4-Oxalocrotonate | cytosol | 5.3.2.-, 5.3.2.6 | pary:A4V02_01995 | -

Genes: toy:FO059_13940, bun:Bun01g_24930, vbc:C5Q97_18630, fad:CDH04_06500, pary:A4V02_01995

Subsystem: Benzoate degradation